699035.5 (emmamglass/PATHGENN): Drug metabolism - other enzymes
Organism: Clostridioides difficile M120
8 reactions and 13 genes.
The model file names no subsystems; reactions are grouped by the subsystem or pathway that their identifiers have in BiGG, VMH, KEGG or MetaCyc, so a group may be only a fragment of its pathway.
The model names genes by KEGG entries, such as cdf:CD630_31780. These are probably homologs, not this organism's own genes.

1. 5,6-dihydro-5-fluorouracil amidohydrolase (rxn11755_c), EC 3.5.2.2
   5-Fluorodihydrouracil + H2O <=> 2-Fluoro-3-ureidopropionic acid + H+  (cytosol)
   Genes: cdf:CD630_31780 or cdf:CD630_20830

2. 5'-deoxy-5-fluorocytidine aminohydrolase (rxn11749_c), EC 3.5.4.5
   5'-Deoxy-5-fluorocytidine + H2O + H+ <=> Doxifluridine + NH3  (cytosol)
   Genes: cdf:CD630_24380

3. 6-Methylthiopurine 5'-Monophosphate Ribonucleotide:Diphosphate Phospho-D-Ribosyltransferase (rxn11766_c), EC 2.4.2.8
   6-Methylmercaptopurine + PRPP <=> 6-Methylthioinosine-5'-monophosphate + PPi + H+  (cytosol)
   Genes: cdc:CD196_3045 or cdf:CD630_26910

4. 6-Thioinosine 5'-Monophosphate:Diphosphate Phospho-D-Ribosyltransferase (rxn11765_c), EC 2.4.2.8
   Mercaptopurine + PRPP <=> 6-Thioinosine 5'-monophosphate + PPi + H+  (cytosol)
   Genes: cdc:CD196_3045 or cdf:CD630_26910

5. 6-thioinosine 5'-monophosphate:NAD+ oxidoreductase (rxn11768_c), EC 1.1.1.205
   6-Thioinosine 5'-monophosphate + H2O + NAD <=> 6-Thioxanthine 5'-monophosphate + NADH + H+  (cytosol)
   Genes: cdf:CD630_23350 or mfs:MFS40622_0148 or nir:NSED_00660 or mka:MK1600 or mru:mru_1208

6. 6-Thioxanthine 5'-Monophosphate:L-Glutamine Amido-Ligase (Amp-Forming) (rxn11772_c), EC 6.3.5.2
   H2O + ATP + L-Glutamine + 6-Thioxanthine 5'-monophosphate <=> 6-Thioguanosine monophosphate + PPi + AMP + L-Glutamate + 3 H+  (cytosol)
   Genes: cdf:CD630_01980

7. 6-Thioguanosine Monophosphate:Diphosphate Phospho-D-Ribosyltransferase (rxn11773_c), EC 2.4.2.8
   Thioguanine + PRPP <=> 6-Thioguanosine monophosphate + PPi + H+  (cytosol)
   Genes: cdc:CD196_3045 or cdf:CD630_26910

8. ATP:5-fluorouridine 5'-phosphotransferase (rxn11760_c), EC 2.7.1.48
   5-Fluorouridine + ATP <=> 5-Fluorouridine monophosphate + ADP + H+  (cytosol)
   Genes: ial:IALB_0134 or cdc:CD196_0498